Reactions with no subsystem in an organism or community that the file does not name (part 2 of 2)
Subsystem of TorientalisShintoku (maureencarey/paradigm), a genome-scale metabolic model of an organism or community that the file does not name. It holds 170 reactions and 50 genes.

108. Long-chain-fatty-acid-[acyl-carrier-protein] ligase (18:1(11Z))
   Acyl carrier protein + ATP + Octadecenoate (n-C18:1) -> AMP + H+ + Cis-octadec-11-enoyl-[acyl-carrier protein] (n-C18:1) + Diphosphate  (cytosol)
   Genes: TOT_020000093-t26_1-p1

109. 1-octadec-9-enoyl-sn-glycerol 3-phosphateO-acyltransferase ((11Z)-C18:1) (ACP substrate)
   1-octadec-9-enoyl-sn-glycerol 3-phosphate + Cis-octadec-11-enoyl-[acyl-carrier protein] (n-C18:1) -> Acyl carrier protein + 1-(9Z)-octadecenoyl,2-(11Z)-octadecenoyl-sn-glycerol 3-phosphate  (cytosol)
   Genes: TOT_020000716-t26_1-p1

110. Long-chain-fatty-acid-[acyl-carrier-protein] ligase (18:1(9Z))
   Acyl carrier protein + ATP + Octadecenoate (18:1(9Z)) -> AMP + H+ + Cis-octadec-9-enoyl-[acyl-carrier protein] ((9Z)-n-C18:1) + Diphosphate  (cytosol)
   Genes: TOT_020000093-t26_1-p1

111. 1-octadec-9-enoyl-sn-glycerol 3-phosphateO-acyltransferase ((9Z)-C18:1) (ACP substrate)
   1-octadec-9-enoyl-sn-glycerol 3-phosphate + Cis-octadec-9-enoyl-[acyl-carrier protein] ((9Z)-n-C18:1) -> Acyl carrier protein + 1,2-di-(9Z)-octadecenoyl-sn-glycerol 3-phosphate  (cytosol)
   Genes: TOT_020000716-t26_1-p1

112. Long-chain-fatty-acid-[acyl-carrier-protein] ligase (18:0)
   Acyl carrier protein + ATP + Octadecanoate (n-C18:0) -> AMP + H+ + Octadecanoyl-ACP (n-C18:0ACP) + Diphosphate  (cytosol)
   Genes: TOT_020000093-t26_1-p1

113. Long-chain-fatty-acid-[acyl-carrier-protein] ligase (14:0)
   Acyl carrier protein + ATP + Tetradecanoate (n-C14:0) -> AMP + H+ + Myristoyl-ACP (n-C14:0ACP) + Diphosphate  (cytosol)
   Genes: TOT_020000093-t26_1-p1

114. Long-chain-fatty-acid-[acyl-carrier-protein] ligase (16:0)
   Acyl carrier protein + ATP + Hexadecanoate (n-C16:0) -> AMP + H+ + Palmitoyl-ACP (n-C16:0ACP) + Diphosphate  (cytosol)
   Genes: TOT_020000093-t26_1-p1

115. 1-octadec-11-enoyl-sn-glycerol 3-phosphate O-acyltransferase (n-C16:0) (ACP substrate)
   1-octadec-11-enoyl-sn-glycerol 3-phosphate + Palmitoyl-ACP (n-C16:0ACP) -> Acyl carrier protein + 1-(11Z)-octadecenoyl,2-hexadecanoyl-sn-glycerol 3-phosphate  (cytosol)
   Genes: TOT_020000716-t26_1-p1

116. Long-chain-fatty-acid-[acyl-carrier-protein] ligase (16:1(9Z))
   Acyl carrier protein + ATP + Hexadecenoate (n-C16:1) -> AMP + H+ + Cis-hexadec-9-enoyl-[acyl-carrier protein] (n-C16:1) + Diphosphate  (cytosol)
   Genes: TOT_020000093-t26_1-p1

117. Acyl-[acyl-carrier-protein] delta9-desaturase ((9Z)-n-C16:1)
   Oxidized ferredoxin + 4 Nicotinamide adenine dinucleotide phosphate - reduced + O2 + Palmitoyl-ACP (n-C16:0ACP) -> Reduced ferredoxin + 2 H2O + Cis-hexadec-9-enoyl-[acyl-carrier protein] (n-C16:1) + 4 Nicotinamide adenine dinucleotide phosphate  (cytosol)
   Genes: TOT_040000881-t26_1-p1

118. 1-hexadecanoyl-sn-glycerol 3-phosphate O-acyltransferase ((9Z)-C18:1) (ACP substrate)
   1-hexadecanoyl-sn-glycerol 3-phosphate + Cis-octadec-9-enoyl-[acyl-carrier protein] ((9Z)-n-C18:1) -> Acyl carrier protein + 1-hexadecanoyl,2-(9Z)-octadecenoyl-sn-glycerol 3-phosphate  (cytosol)
   Genes: TOT_020000716-t26_1-p1

119. 1-octadec-11-enoyl-sn-glycerol 3-phosphate O-acyltransferase ((9Z)-C18:1) (ACP substrate)
   1-octadec-11-enoyl-sn-glycerol 3-phosphate + Cis-octadec-9-enoyl-[acyl-carrier protein] ((9Z)-n-C18:1) -> Acyl carrier protein + 1-(11Z)-octadecenoyl,2-(9Z)-octadecenoyl-sn-glycerol 3-phosphate  (cytosol)
   Genes: TOT_020000716-t26_1-p1

120. Omega-3 desaturase (18:3(9Z,12Z,15Z)/16:0) (DGDG)
   Digalactosyldiacylglycerol (1-(9Z,12Z)-octadecadienoyl,2-hexadecanoyl, 18:2(9Z,12Z)/16:0) + Oxidized ferredoxin + 4 Nicotinamide adenine dinucleotide phosphate - reduced + O2 -> Digalactosyldiacylglycerol (1-(9Z,12Z,15Z)-octadecatrienoyl,2-hexadecanoyl, 18:3(9Z,12Z,15Z)/16:0) + Reduced ferredoxin + 2 H2O + 4 Nicotinamide adenine dinucleotide phosphate  (cytosol)
   Genes: TOT_040000881-t26_1-p1

121. Omega-3 desaturase (18:3(9Z,12Z,15Z)/16:3(7Z,10Z,13Z)) (MGDG)
   Oxidized ferredoxin + Monogalactosyldiacylglycerol (1-(9Z,12Z)-octadecadienoyl,2-(7Z,10Z,13Z)-hexadecatrienoyl, 18:2(9Z,12Z)/16:3(7Z,10Z,13Z)) + 4 Nicotinamide adenine dinucleotide phosphate - reduced + O2 -> Reduced ferredoxin + 2 H2O + Monogalactosyldiacylglycerol (1-(9Z,12Z,15Z)-octadecatrienoyl,2-(7Z,10Z,13Z)-hexadecatrienoyl, 18:3(9Z,12Z,15Z)/16:3(7Z,10Z,13Z)) + 4 Nicotinamide adenine dinucleotide phosphate  (cytosol)
   Genes: TOT_040000881-t26_1-p1

122. Omega-3 desaturase (18:3(9Z,12Z,15Z)/16:4(4Z,7Z,10Z,13Z)) (MGDG)
   Oxidized ferredoxin + Monogalactosyldiacylglycerol (1-(9Z,12Z,15Z)-octadecatrienoyl,2-(7Z,10Z,13Z)-hexadecatrienoyl, 18:3(9Z,12Z,15Z)/16:3(7Z,10Z,13Z)) + 4 Nicotinamide adenine dinucleotide phosphate - reduced + O2 -> Reduced ferredoxin + 2 H2O + Monogalactosyldiacylglycerol (1-(9Z,12Z,15Z)-octadecatrienoyl,2-(4Z,7Z,10Z,13Z)-hexadecatetraenoyl, 18:3(9Z,12Z,15Z)/16:4(4Z,7Z,10Z,13Z)) + 4 Nicotinamide adenine dinucleotide phosphate  (cytosol)
   Genes: TOT_040000881-t26_1-p1

123. Omega-3 desaturase (18:3(9Z,12Z,15Z)/16:3(7Z,10Z,13Z)) (MGDG)
   Oxidized ferredoxin + Monogalactosyldiacylglycerol (1-(9Z,12Z,15Z)-octadecatrienoyl,2-(7Z,10Z)-hexadecadienoyl, 18:3(9Z,12Z,15Z)/16:2(7Z,10Z)) + 4 Nicotinamide adenine dinucleotide phosphate - reduced + O2 -> Reduced ferredoxin + 2 H2O + Monogalactosyldiacylglycerol (1-(9Z,12Z,15Z)-octadecatrienoyl,2-(7Z,10Z,13Z)-hexadecatrienoyl, 18:3(9Z,12Z,15Z)/16:3(7Z,10Z,13Z)) + 4 Nicotinamide adenine dinucleotide phosphate  (cytosol)
   Genes: TOT_040000881-t26_1-p1

124. Omega-6 desaturase (18:2(9Z,12Z)/16:0) (MGDG)
   Oxidized ferredoxin + Monogalactosyldiacylglycerol (1-(9Z)-octadecenoyl,2-hexadecanoyl, 18:1(9Z)/16:0) + 4 Nicotinamide adenine dinucleotide phosphate - reduced + O2 -> Reduced ferredoxin + 2 H2O + Monogalactosyldiacylglycerol (1-(9Z,12Z)-octadecadienoyl,2-hexadecanoyl, 18:2(9Z,12Z)/16:0) + 4 Nicotinamide adenine dinucleotide phosphate  (cytosol)
   Genes: TOT_040000881-t26_1-p1

125. Omega-3 desaturase (18:3(9Z,12Z,15Z)/16:0) (MGDG)
   Oxidized ferredoxin + Monogalactosyldiacylglycerol (1-(9Z,12Z)-octadecadienoyl,2-hexadecanoyl, 18:2(9Z,12Z)/16:0) + 4 Nicotinamide adenine dinucleotide phosphate - reduced + O2 -> Reduced ferredoxin + 2 H2O + Monogalactosyldiacylglycerol (1-(9Z,12Z,15Z)-octadecatrienoyl,2-hexadecanoyl, 18:3(9Z,12Z,15Z)/16:0) + 4 Nicotinamide adenine dinucleotide phosphate  (cytosol)
   Genes: TOT_040000881-t26_1-p1

126. Monogalatcosyldiacylglycerol palmitate delta7-desaturase (18:2(9Z,12Z)/16:1(7Z))
   Oxidized ferredoxin + Monogalactosyldiacylglycerol (1-(9Z,12Z)-octadecadienoyl,2-hexadecanoyl, 18:2(9Z,12Z)/16:0) + 4 Nicotinamide adenine dinucleotide phosphate - reduced + O2 -> Reduced ferredoxin + 2 H2O + Monogalactosyldiacylglycerol (1-(9Z,12Z)-octadecadienoyl,2-(7Z)-hexadecenoyl, 18:2(9Z,12Z)/16:1(7Z)) + 4 Nicotinamide adenine dinucleotide phosphate  (cytosol)
   Genes: TOT_040000881-t26_1-p1

127. Omega-6 desaturase (18:2(9Z,12Z)/16:2(7Z,10Z)) (MGDG)
   Oxidized ferredoxin + Monogalactosyldiacylglycerol (1-(9Z,12Z)-octadecadienoyl,2-(7Z)-hexadecenoyl, 18:2(9Z,12Z)/16:1(7Z)) + 4 Nicotinamide adenine dinucleotide phosphate - reduced + O2 -> Reduced ferredoxin + 2 H2O + Monogalactosyldiacylglycerol (1-(9Z,12Z)-octadecadienoyl,2-(7Z,10Z)-hexadecadienoyl, 18:2(9Z,12Z)/16:2(7Z,10Z)) + 4 Nicotinamide adenine dinucleotide phosphate  (cytosol)
   Genes: TOT_040000881-t26_1-p1

128. Monogalatcosyldiacylglycerol 16-carbon delta4-desaturase (18:2(9Z,12Z)/16:3(4Z,7Z,10Z))
   Oxidized ferredoxin + Monogalactosyldiacylglycerol (1-(9Z,12Z)-octadecadienoyl,2-(7Z,10Z)-hexadecadienoyl, 18:2(9Z,12Z)/16:2(7Z,10Z)) + 4 Nicotinamide adenine dinucleotide phosphate - reduced + O2 -> Reduced ferredoxin + 2 H2O + Monogalactosyldiacylglycerol (1-(9Z,12Z)-octadecadienoyl,2-(4Z,7Z,10Z)-hexadecatrienoyl, 18:2(9Z,12Z)/16:3(4Z,7Z,10Z)) + 4 Nicotinamide adenine dinucleotide phosphate  (cytosol)
   Genes: TOT_040000881-t26_1-p1

129. Omega-3 desaturase (18:2(9Z,12Z)/16:4(4Z,7Z,10Z,13Z))
   Oxidized ferredoxin + Monogalactosyldiacylglycerol (1-(9Z,12Z)-octadecadienoyl,2-(4Z,7Z,10Z)-hexadecatrienoyl, 18:2(9Z,12Z)/16:3(4Z,7Z,10Z)) + 4 Nicotinamide adenine dinucleotide phosphate - reduced + O2 -> Reduced ferredoxin + 2 H2O + Monogalactosyldiacylglycerol (1-(9Z,12Z)-octadecadienoyl,2-(4Z,7Z,10Z,13Z)-hexadecatetraenoyl, 18:2(9Z,12Z)/16:4(4Z,7Z,10Z,13Z)) + 4 Nicotinamide adenine dinucleotide phosphate  (cytosol)
   Genes: TOT_040000881-t26_1-p1

130. Omega-3 desaturase (18:3(9Z,12Z,15Z)/16:4(4Z,7Z,10Z,13Z)) (MGDG)
   Oxidized ferredoxin + Monogalactosyldiacylglycerol (1-(9Z,12Z)-octadecadienoyl,2-(4Z,7Z,10Z,13Z)-hexadecatetraenoyl, 18:2(9Z,12Z)/16:4(4Z,7Z,10Z,13Z)) + 4 Nicotinamide adenine dinucleotide phosphate - reduced + O2 -> Reduced ferredoxin + 2 H2O + Monogalactosyldiacylglycerol (1-(9Z,12Z,15Z)-octadecatrienoyl,2-(4Z,7Z,10Z,13Z)-hexadecatetraenoyl, 18:3(9Z,12Z,15Z)/16:4(4Z,7Z,10Z,13Z)) + 4 Nicotinamide adenine dinucleotide phosphate  (cytosol)
   Genes: TOT_040000881-t26_1-p1

131. Omega-3 desaturase (18:3(9Z,12Z,15Z)/16:3(4Z,7Z,10Z)) (MGDG)
   Oxidized ferredoxin + Monogalactosyldiacylglycerol (1-(9Z,12Z)-octadecadienoyl,2-(4Z,7Z,10Z)-hexadecatrienoyl, 18:2(9Z,12Z)/16:3(4Z,7Z,10Z)) + 4 Nicotinamide adenine dinucleotide phosphate - reduced + O2 -> Reduced ferredoxin + 2 H2O + Monogalactosyldiacylglycerol (1-(9Z,12Z,15Z)-octadecatrienoyl,2-(4Z,7Z,10Z)-hexadecatrienoyl, 18:3(9Z,12Z,15Z)/16:3(4Z,7Z,10Z)) + 4 Nicotinamide adenine dinucleotide phosphate  (cytosol)
   Genes: TOT_040000881-t26_1-p1

132. Monogalatcosyldiacylglycerol 16-carbon delta4-desaturase (18:3(9Z,12Z,15Z)/16:4(4Z,7Z,10Z,13Z))
   Oxidized ferredoxin + Monogalactosyldiacylglycerol (1-(9Z,12Z,15Z)-octadecatrienoyl,2-(4Z,7Z,10Z)-hexadecatrienoyl, 18:3(9Z,12Z,15Z)/16:3(4Z,7Z,10Z)) + 4 Nicotinamide adenine dinucleotide phosphate - reduced + O2 -> Reduced ferredoxin + 2 H2O + Monogalactosyldiacylglycerol (1-(9Z,12Z,15Z)-octadecatrienoyl,2-(4Z,7Z,10Z,13Z)-hexadecatetraenoyl, 18:3(9Z,12Z,15Z)/16:4(4Z,7Z,10Z,13Z)) + 4 Nicotinamide adenine dinucleotide phosphate  (cytosol)
   Genes: TOT_040000881-t26_1-p1

133. Omega-3 desaturase (18:2(9Z,12Z)/16:3(7Z,10Z,13Z)) (MGDG)
   Oxidized ferredoxin + Monogalactosyldiacylglycerol (1-(9Z,12Z)-octadecadienoyl,2-(7Z,10Z)-hexadecadienoyl, 18:2(9Z,12Z)/16:2(7Z,10Z)) + 4 Nicotinamide adenine dinucleotide phosphate - reduced + O2 -> Reduced ferredoxin + 2 H2O + Monogalactosyldiacylglycerol (1-(9Z,12Z)-octadecadienoyl,2-(7Z,10Z,13Z)-hexadecatrienoyl, 18:2(9Z,12Z)/16:3(7Z,10Z,13Z)) + 4 Nicotinamide adenine dinucleotide phosphate  (cytosol)
   Genes: TOT_040000881-t26_1-p1

134. Monogalatcosyldiacylglycerol 16-carbon delta4-desaturase (18:2(9Z,12Z)/16:4(4Z,7Z,10Z,13Z))
   Oxidized ferredoxin + Monogalactosyldiacylglycerol (1-(9Z,12Z)-octadecadienoyl,2-(7Z,10Z,13Z)-hexadecatrienoyl, 18:2(9Z,12Z)/16:3(7Z,10Z,13Z)) + 4 Nicotinamide adenine dinucleotide phosphate - reduced + O2 -> Reduced ferredoxin + 2 H2O + Monogalactosyldiacylglycerol (1-(9Z,12Z)-octadecadienoyl,2-(4Z,7Z,10Z,13Z)-hexadecatetraenoyl, 18:2(9Z,12Z)/16:4(4Z,7Z,10Z,13Z)) + 4 Nicotinamide adenine dinucleotide phosphate  (cytosol)
   Genes: TOT_040000881-t26_1-p1

135. Omega-3 desaturase (18:3(9Z,12Z,15Z)/16:2(7Z,10Z)) (MGDG)
   Oxidized ferredoxin + Monogalactosyldiacylglycerol (1-(9Z,12Z)-octadecadienoyl,2-(7Z,10Z)-hexadecadienoyl, 18:2(9Z,12Z)/16:2(7Z,10Z)) + 4 Nicotinamide adenine dinucleotide phosphate - reduced + O2 -> Reduced ferredoxin + 2 H2O + Monogalactosyldiacylglycerol (1-(9Z,12Z,15Z)-octadecatrienoyl,2-(7Z,10Z)-hexadecadienoyl, 18:3(9Z,12Z,15Z)/16:2(7Z,10Z)) + 4 Nicotinamide adenine dinucleotide phosphate  (cytosol)
   Genes: TOT_040000881-t26_1-p1

136. Monogalatcosyldiacylglycerol 16-carbon delta4-desaturase (18:3(9Z,12Z,15Z)/16:3(4Z,7Z,10Z))
   Oxidized ferredoxin + Monogalactosyldiacylglycerol (1-(9Z,12Z,15Z)-octadecatrienoyl,2-(7Z,10Z)-hexadecadienoyl, 18:3(9Z,12Z,15Z)/16:2(7Z,10Z)) + 4 Nicotinamide adenine dinucleotide phosphate - reduced + O2 -> Reduced ferredoxin + 2 H2O + Monogalactosyldiacylglycerol (1-(9Z,12Z,15Z)-octadecatrienoyl,2-(4Z,7Z,10Z)-hexadecatrienoyl, 18:3(9Z,12Z,15Z)/16:3(4Z,7Z,10Z)) + 4 Nicotinamide adenine dinucleotide phosphate  (cytosol)
   Genes: TOT_040000881-t26_1-p1

137. Omega-6 desaturase (18:2(9Z,12Z)/16:4(4Z,7Z,10Z,13Z))
   Oxidized ferredoxin + Monogalactosyldiacylglycerol (1-(9Z)-octadecenoyl,2-(4Z,7Z,10Z,13Z)-hexadecatetraenoyl, 18:1(9Z)/16:4(4Z,7Z,10Z,13Z)) + 4 Nicotinamide adenine dinucleotide phosphate - reduced + O2 -> Reduced ferredoxin + 2 H2O + Monogalactosyldiacylglycerol (1-(9Z,12Z)-octadecadienoyl,2-(4Z,7Z,10Z,13Z)-hexadecatetraenoyl, 18:2(9Z,12Z)/16:4(4Z,7Z,10Z,13Z)) + 4 Nicotinamide adenine dinucleotide phosphate  (cytosol)
   Genes: TOT_040000881-t26_1-p1

138. Digalatcosyldiacylglycerol 16-carbon delta4-desaturase (18:2(9Z,12Z)/16:3(4Z,7Z,10Z))
   Digalactosyldiacylglycerol (1-(9Z,12Z)-octadecadienoyl,2-(7Z,10Z)-hexadecadienoyl, 18:2(9Z,12Z)/16:2(7Z,10Z)) + Oxidized ferredoxin + 4 Nicotinamide adenine dinucleotide phosphate - reduced + O2 -> Digalactosyldiacylglycerol (1-(9Z,12Z)-octadecadienoyl,2-(4Z,7Z,10Z)-hexadecatrienoyl, 18:2(9Z,12Z)/16:3(4Z,7Z,10Z)) + Reduced ferredoxin + 2 H2O + 4 Nicotinamide adenine dinucleotide phosphate  (cytosol)
   Genes: TOT_040000881-t26_1-p1

139. Digalatcosyldiacylglycerol palmitate delta7-desaturase (18:1(9Z)/16:1(7Z))
   Digalactosyldiacylglycerol (1-(9Z)-octadecenoyl,2-hexadecanoyl, 18:1(9Z)/16:0) + Oxidized ferredoxin + 4 Nicotinamide adenine dinucleotide phosphate - reduced + O2 -> Digalactosyldiacylglycerol (1-(9Z)-octadecenoyl,2-(7Z)-hexadecenoyl, 18:1(9Z)/16:1(7Z)) + Reduced ferredoxin + 2 H2O + 4 Nicotinamide adenine dinucleotide phosphate  (cytosol)
   Genes: TOT_040000881-t26_1-p1

140. Omega-6 desaturase (18:2(9Z,12Z)/16:1(7Z)) (DGDG)
   Digalactosyldiacylglycerol (1-(9Z)-octadecenoyl,2-(7Z)-hexadecenoyl, 18:1(9Z)/16:1(7Z)) + Oxidized ferredoxin + 4 Nicotinamide adenine dinucleotide phosphate - reduced + O2 -> Digalactosyldiacylglycerol (1-(9Z,12Z)-octadecadienoyl,2-(7Z)-hexadecenoyl, 18:2(9Z,12Z)/16:1(7Z)) + Reduced ferredoxin + 2 H2O + 4 Nicotinamide adenine dinucleotide phosphate  (cytosol)
   Genes: TOT_040000881-t26_1-p1

141. Omega-6 desaturase (18:1(9Z)/16:2(7Z,10Z)) (DGDG)
   Digalactosyldiacylglycerol (1-(9Z)-octadecenoyl,2-(7Z)-hexadecenoyl, 18:1(9Z)/16:1(7Z)) + Oxidized ferredoxin + 4 Nicotinamide adenine dinucleotide phosphate - reduced + O2 -> Digalactosyldiacylglycerol (1-(9Z)-octadecenoyl,2-(7Z,10Z)-hexadecadienoyl, 18:1(9Z)/16:2(7Z,10Z)) + Reduced ferredoxin + 2 H2O + 4 Nicotinamide adenine dinucleotide phosphate  (cytosol)
   Genes: TOT_040000881-t26_1-p1

142. Omega-3 desaturase (18:1(9Z)/16:3(7Z,10Z,13Z)) (DGDG)
   Digalactosyldiacylglycerol (1-(9Z)-octadecenoyl,2-(7Z,10Z)-hexadecadienoyl, 18:1(9Z)/16:2(7Z,10Z)) + Oxidized ferredoxin + 4 Nicotinamide adenine dinucleotide phosphate - reduced + O2 -> Digalactosyldiacylglycerol (1-(9Z)-octadecenoyl,2-(7Z,10Z,13Z)-hexadecatrienoyl, 18:1(9Z)/16:3(7Z,10Z,13Z)) + Reduced ferredoxin + 2 H2O + 4 Nicotinamide adenine dinucleotide phosphate  (cytosol)
   Genes: TOT_040000881-t26_1-p1

143. Omega-6 desaturase (18:2(9Z,12Z)/16:3(7Z,10Z,13Z)) (DGDG)
   Digalactosyldiacylglycerol (1-(9Z)-octadecenoyl,2-(7Z,10Z,13Z)-hexadecatrienoyl, 18:1(9Z)/16:3(7Z,10Z,13Z)) + Oxidized ferredoxin + 4 Nicotinamide adenine dinucleotide phosphate - reduced + O2 -> Digalactosyldiacylglycerol (1-(9Z,12Z)-octadecadienoyl,2-(7Z,10Z,13Z)-hexadecatrienoyl, 18:2(9Z,12Z)/16:3(7Z,10Z,13Z)) + Reduced ferredoxin + 2 H2O + 4 Nicotinamide adenine dinucleotide phosphate  (cytosol)
   Genes: TOT_040000881-t26_1-p1

144. Omega-3 desaturase (18:3(9Z,12Z,15Z)/16:3(7Z,10Z,13Z)) (DGDG)
   Digalactosyldiacylglycerol (1-(9Z,12Z)-octadecadienoyl,2-(7Z,10Z,13Z)-hexadecatrienoyl, 18:2(9Z,12Z)/16:3(7Z,10Z,13Z)) + Oxidized ferredoxin + 4 Nicotinamide adenine dinucleotide phosphate - reduced + O2 -> Digalactosyldiacylglycerol (1-(9Z,12Z,15Z)-octadecatrienoyl,2-(7Z,10Z,13Z)-hexadecatrienoyl, 18:3(9Z,12Z,15Z)/16:3(7Z,10Z,13Z)) + Reduced ferredoxin + 2 H2O + 4 Nicotinamide adenine dinucleotide phosphate  (cytosol)
   Genes: TOT_040000881-t26_1-p1

145. Omega-6 desaturase (18:2(9Z,12Z)/16:2(7Z,10Z)) (DGDG)
   Digalactosyldiacylglycerol (1-(9Z)-octadecenoyl,2-(7Z,10Z)-hexadecadienoyl, 18:1(9Z)/16:2(7Z,10Z)) + Oxidized ferredoxin + 4 Nicotinamide adenine dinucleotide phosphate - reduced + O2 -> Digalactosyldiacylglycerol (1-(9Z,12Z)-octadecadienoyl,2-(7Z,10Z)-hexadecadienoyl, 18:2(9Z,12Z)/16:2(7Z,10Z)) + Reduced ferredoxin + 2 H2O + 4 Nicotinamide adenine dinucleotide phosphate  (cytosol)
   Genes: TOT_040000881-t26_1-p1

146. Omega-3 desaturase (18:2(9Z,12Z)/16:3(7Z,10Z,13Z)) (DGDG)
   Digalactosyldiacylglycerol (1-(9Z,12Z)-octadecadienoyl,2-(7Z,10Z)-hexadecadienoyl, 18:2(9Z,12Z)/16:2(7Z,10Z)) + Oxidized ferredoxin + 4 Nicotinamide adenine dinucleotide phosphate - reduced + O2 -> Digalactosyldiacylglycerol (1-(9Z,12Z)-octadecadienoyl,2-(7Z,10Z,13Z)-hexadecatrienoyl, 18:2(9Z,12Z)/16:3(7Z,10Z,13Z)) + Reduced ferredoxin + 2 H2O + 4 Nicotinamide adenine dinucleotide phosphate  (cytosol)
   Genes: TOT_040000881-t26_1-p1

147. Omega-6 desaturase (18:1(9Z)/16:2(7Z,10Z)) (MGDG)
   Oxidized ferredoxin + Monogalactosyldiacylglycerol (1-(9Z)-octadecenoyl,2-(7Z)-hexadecenoyl, 18:1(9Z)/16:1(7Z)) + 4 Nicotinamide adenine dinucleotide phosphate - reduced + O2 -> Reduced ferredoxin + 2 H2O + Monogalactosyldiacylglycerol (1-(9Z)-octadecenoyl,2-(7Z,10Z)-hexadecadienoyl, 18:1(9Z)/16:2(7Z,10Z)) + 4 Nicotinamide adenine dinucleotide phosphate  (cytosol)
   Genes: TOT_040000881-t26_1-p1

148. Omega-6 desaturase (18:2(9Z,12Z)/16:2(7Z,10Z)) (MGDG)
   Oxidized ferredoxin + Monogalactosyldiacylglycerol (1-(9Z)-octadecenoyl,2-(7Z,10Z)-hexadecadienoyl, 18:1(9Z)/16:2(7Z,10Z)) + 4 Nicotinamide adenine dinucleotide phosphate - reduced + O2 -> Reduced ferredoxin + 2 H2O + Monogalactosyldiacylglycerol (1-(9Z,12Z)-octadecadienoyl,2-(7Z,10Z)-hexadecadienoyl, 18:2(9Z,12Z)/16:2(7Z,10Z)) + 4 Nicotinamide adenine dinucleotide phosphate  (cytosol)
   Genes: TOT_040000881-t26_1-p1

149. Omega-3 desaturase (18:1(9Z)/16:3(7Z,10Z,13Z)) (MGDG)
   Oxidized ferredoxin + Monogalactosyldiacylglycerol (1-(9Z)-octadecenoyl,2-(7Z,10Z)-hexadecadienoyl, 18:1(9Z)/16:2(7Z,10Z)) + 4 Nicotinamide adenine dinucleotide phosphate - reduced + O2 -> Reduced ferredoxin + 2 H2O + Monogalactosyldiacylglycerol (1-(9Z)-octadecenoyl,2-(7Z,10Z,13Z)-hexadecatrienoyl, 18:1(9Z)/16:3(7Z,10Z,13Z)) + 4 Nicotinamide adenine dinucleotide phosphate  (cytosol)
   Genes: TOT_040000881-t26_1-p1

150. Monogalatcosyldiacylglycerol 16-carbon delta4-desaturase (18:1(9Z)/16:4(4Z,7Z,10Z,13Z))
   Oxidized ferredoxin + Monogalactosyldiacylglycerol (1-(9Z)-octadecenoyl,2-(7Z,10Z,13Z)-hexadecatrienoyl, 18:1(9Z)/16:3(7Z,10Z,13Z)) + 4 Nicotinamide adenine dinucleotide phosphate - reduced + O2 -> Reduced ferredoxin + 2 H2O + Monogalactosyldiacylglycerol (1-(9Z)-octadecenoyl,2-(4Z,7Z,10Z,13Z)-hexadecatetraenoyl, 18:1(9Z)/16:4(4Z,7Z,10Z,13Z)) + 4 Nicotinamide adenine dinucleotide phosphate  (cytosol)
   Genes: TOT_040000881-t26_1-p1

151. Omega-6 desaturase (18:2(9Z,12Z)/16:3(7Z,10Z,13Z)) (MGDG)
   Oxidized ferredoxin + Monogalactosyldiacylglycerol (1-(9Z)-octadecenoyl,2-(7Z,10Z,13Z)-hexadecatrienoyl, 18:1(9Z)/16:3(7Z,10Z,13Z)) + 4 Nicotinamide adenine dinucleotide phosphate - reduced + O2 -> Reduced ferredoxin + 2 H2O + Monogalactosyldiacylglycerol (1-(9Z,12Z)-octadecadienoyl,2-(7Z,10Z,13Z)-hexadecatrienoyl, 18:2(9Z,12Z)/16:3(7Z,10Z,13Z)) + 4 Nicotinamide adenine dinucleotide phosphate  (cytosol)
   Genes: TOT_040000881-t26_1-p1

152. Omega-6 desaturase (18:2(9Z,12Z)/16:0) (DGDG)
   Digalactosyldiacylglycerol (1-(9Z)-octadecenoyl,2-hexadecanoyl, 18:1(9Z)/16:0) + Oxidized ferredoxin + 4 Nicotinamide adenine dinucleotide phosphate - reduced + O2 -> Digalactosyldiacylglycerol (1-(9Z,12Z)-octadecadienoyl,2-hexadecanoyl, 18:2(9Z,12Z)/16:0) + Reduced ferredoxin + 2 H2O + 4 Nicotinamide adenine dinucleotide phosphate  (cytosol)
   Genes: TOT_040000881-t26_1-p1

153. Digalatcosyldiacylglycerol palmitate delta7-desaturase (18:2(9Z,12Z)/16:1(7Z))
   Digalactosyldiacylglycerol (1-(9Z,12Z)-octadecadienoyl,2-hexadecanoyl, 18:2(9Z,12Z)/16:0) + Oxidized ferredoxin + 4 Nicotinamide adenine dinucleotide phosphate - reduced + O2 -> Digalactosyldiacylglycerol (1-(9Z,12Z)-octadecadienoyl,2-(7Z)-hexadecenoyl, 18:2(9Z,12Z)/16:1(7Z)) + Reduced ferredoxin + 2 H2O + 4 Nicotinamide adenine dinucleotide phosphate  (cytosol)
   Genes: TOT_040000881-t26_1-p1

154. Omega-6 desaturase (18:2(9Z,12Z)/16:1(9Z)) (DGDG)
   Digalactosyldiacylglycerol (1-(9Z)-octadecenoyl,2-(9Z)-hexadecenoyl, 18:1(9Z)/16:1(9Z)) + Oxidized ferredoxin + 4 Nicotinamide adenine dinucleotide phosphate - reduced + O2 -> Digalactosyldiacylglycerol (1-(9Z,12Z)-octadecadienoyl,2-(9Z)-hexadecenoyl, 18:2(9Z,12Z)/16:1(9Z)) + Reduced ferredoxin + 2 H2O + 4 Nicotinamide adenine dinucleotide phosphate  (cytosol)
   Genes: TOT_040000881-t26_1-p1

155. Monogalatcosyldiacylglycerol palmitate delta7-desaturase (18:1(9Z)/16:1(7Z))
   Oxidized ferredoxin + Monogalactosyldiacylglycerol (1-(9Z)-octadecenoyl,2-hexadecanoyl, 18:1(9Z)/16:0) + 4 Nicotinamide adenine dinucleotide phosphate - reduced + O2 -> Reduced ferredoxin + 2 H2O + Monogalactosyldiacylglycerol (1-(9Z)-octadecenoyl,2-(7Z)-hexadecenoyl, 18:1(9Z)/16:1(7Z)) + 4 Nicotinamide adenine dinucleotide phosphate  (cytosol)
   Genes: TOT_040000881-t26_1-p1

156. Omega-6 desaturase (18:2(9Z,12Z)/16:1(7Z)) (MGDG)
   Oxidized ferredoxin + Monogalactosyldiacylglycerol (1-(9Z)-octadecenoyl,2-(7Z)-hexadecenoyl, 18:1(9Z)/16:1(7Z)) + 4 Nicotinamide adenine dinucleotide phosphate - reduced + O2 -> Reduced ferredoxin + 2 H2O + Monogalactosyldiacylglycerol (1-(9Z,12Z)-octadecadienoyl,2-(7Z)-hexadecenoyl, 18:2(9Z,12Z)/16:1(7Z)) + 4 Nicotinamide adenine dinucleotide phosphate  (cytosol)
   Genes: TOT_040000881-t26_1-p1

157. Digalatcosyldiacylglycerol 16-carbon delta4-desaturase (18:3(9Z,12Z,15Z)/16:3(4Z,7Z,10Z))
   Digalactosyldiacylglycerol (1-(9Z,12Z,15Z)-octadecatrienoyl,2-(7Z,10Z)-hexadecadienoyl, 18:3(9Z,12Z,15Z)/16:2(7Z,10Z)) + Oxidized ferredoxin + 4 Nicotinamide adenine dinucleotide phosphate - reduced + O2 -> Digalactosyldiacylglycerol (1-(9Z,12Z,15Z)-octadecatrienoyl,2-(4Z,7Z,10Z)-hexadecatrienoyl, 18:3(9Z,12Z,15Z)/16:3(4Z,7Z,10Z)) + Reduced ferredoxin + 2 H2O + 4 Nicotinamide adenine dinucleotide phosphate  (cytosol)
   Genes: TOT_040000881-t26_1-p1

158. Omega-6 desaturase (18:2(9Z,12Z)/16:1(9Z)) (MGDG)
   Oxidized ferredoxin + Monogalactosyldiacylglycerol (1-(9Z)-octadecenoyl,2-(9Z)-hexadecenoyl, 18:1(9Z)/16:1(9Z)) + 4 Nicotinamide adenine dinucleotide phosphate - reduced + O2 -> Reduced ferredoxin + 2 H2O + Monogalactosyldiacylglycerol (1-(9Z,12Z)-octadecadienoyl,2-(9Z)-hexadecenoyl, 18:2(9Z,12Z)/16:1(9Z)) + 4 Nicotinamide adenine dinucleotide phosphate  (cytosol)
   Genes: TOT_040000881-t26_1-p1

159. Omega-3 desaturase (18:3(9Z,12Z,15Z)/16:0) (SQDG)
   Oxidized ferredoxin + 4 Nicotinamide adenine dinucleotide phosphate - reduced + O2 + Sulfoquinovosyldiacylglycerol (1-(9Z,12Z)-octadecadienoyl,2-hexadecanoyl, 18:2(9Z,12Z)/16:0) -> Reduced ferredoxin + 2 H2O + 4 Nicotinamide adenine dinucleotide phosphate + Sulfoquinovosyldiacylglycerol (1-(9Z,12Z,15Z)-octadecatrienoyl,2-hexadecanoyl, 18:3(9Z,12Z,15Z)/16:0)  (cytosol)
   Genes: TOT_040000881-t26_1-p1

160. L-lactate dehydrogenase (cytochrome)
   2 Ferricytochrome c + L-Lactate -> 2 Ferrocytochrome c C42H53FeN8O6S2 + 2 H+ + Pyruvate  (cytosol)
   Genes: TOT_020000390-t26_1-p1 or TOT_040000572-t26_1-p1

161. Aspartate aminotransferase, glutamate forming
   3-Sulfino-L-alanine + 2-Oxoglutarate -> 3-Sulfinopyruvate + L-Glutamate  (cytosol)
   Genes: TOT_020000031-t26_1-p1

162. Aspartate aminotransferase, cysteine forming
   L-Glutamate + Mercaptopyruvate -> 2-Oxoglutarate + L-Cysteine  (cytosol)
   Genes: TOT_020000031-t26_1-p1

163. Aspartate aminotransferase, glutamate forming, mitochondria
   3-Sulfino-L-alanine + 2-Oxoglutarate -> 3-Sulfinopyruvate + L-Glutamate  (cytosol)
   Genes: TOT_020000031-t26_1-p1

164. Aspartate aminotransferase, cysteine forming, mitochondria
   L-Glutamate + Mercaptopyruvate -> 2-Oxoglutarate + L-Cysteine  (cytosol)
   Genes: TOT_020000031-t26_1-p1

165. generic_biomass
   0.1364 L-Alanine + 0.1349 L-Arginine + 0.6245 L-Asparagine + 0.2994 L-Aspartate + 60.01 ATP + 0.0674 L-Cysteine + 0.1353 L-Glutamine + 0.3505 L-Glutamate + 0.1827 Glycine + 0.1063 L-Histidine + 0.3566 L-Isoleucine + 0.3405 L-Leucine + 0.5124 L-Lysine + 0.1019 L-Methionine + 0.1823 L-Phenylalanine + 0.1085 L-Proline + 0.3055 L-Serine + 0.2045 L-Threonine + 0.02095 L-Tryptophan + 0.1379 L-Tyrosine + 0.203 L-Valine -> 59.81 ADP + biomass + 59.81 H+ + 59.806 Phosphate  (cytosol)

166. L-Phenylalanine:2-oxoglutarate aminotransferase, chloroplast
   L-Glutamate + Phenylpyruvate -> 2-Oxoglutarate + L-Phenylalanine  (cytosol)
   Genes: TOT_020000031-t26_1-p1

167. ATP:dGDP phosphotransferase, mitochondria
   ATP + DGDP + H+ -> ADP + DGTP  (cytosol)
   Genes: TOT_020000413-t26_1-p1

168. Deoxynucleotide carrier (dgtp), mitochondrial
   DGTP -> DGDP + H+  (cytosol)
   Genes: TOT_020000441-t26_1-p1

169. Cytochrome c oxidase, synechocystis (2 protons)
   0.5 O2 + 2 Plastocyanin(Cu+) -> H2O + 2 H+ + 2 Plastocyanin(Cu2+)  (cytosol)
   Genes: TOT_060000001-t26_1-p1

170. Omega-6 desaturase (18:2(9Z,12Z)/16:0) (SQDG)
   Oxidized ferredoxin + 4 Nicotinamide adenine dinucleotide phosphate - reduced + O2 + Sulfoquinovosyldiacylglycerol (1-(9Z)-octadecenoyl,2-hexadecanoyl, 18:1(9Z)/16:0) -> Reduced ferredoxin + 2 H2O + 4 Nicotinamide adenine dinucleotide phosphate + Sulfoquinovosyldiacylglycerol (1-(9Z,12Z)-octadecadienoyl,2-hexadecanoyl, 18:2(9Z,12Z)/16:0)  (cytosol)
   Genes: TOT_040000881-t26_1-p1